AGORA2 Prevotella veroralis DSM 19559: Folate metabolism
Organism: Prevotella veroralis DSM 19559
29 reactions and 22 genes.
Reactions are grouped by the subsystem they have in other AGORA2 strains.

1. 4-amino-4-deoxychorismate synthase, EC 2.6.1.85
   chorismate + L-glutamine → 4-amino-4-deoxychorismate + L-glutamate  (cytoplasm)
   Genes: 1122993.3.2377_21.peg or 1122993.3.942_22.peg

2. 4-aminobenzoate synthase, EC 4.1.3.38
   4-amino-4-deoxychorismate → 4-Aminobenzoate + H+ + Pyruvate  (cytoplasm)
   Genes: 1122993.3.943.peg

3. dihydropteroate synthase, EC 2.5.1.15
   2-Amino-4-hydroxy-6-hydroxymethyl-7,8-dihydropteridine + 4-Aminobenzoate → Dihydropteroate + H2O  (cytoplasm)
   Genes: g.29670.CDS.63

4. dihydrofolate synthase, EC 6.3.2.12
   ATP + Dihydropteroate + L-glutamate → ADP + 7,8-Dihydrofolate + H+ + phosphate  (cytoplasm)
   Genes: 1122993.3.1531_11_19.peg

5. dihydrofolate reductase, EC 1.5.1.3
   7,8-Dihydrofolate + NADP+ ⇌ Folate + NADPH  (cytoplasm)
   Genes: g.29670.CDS.1575

6. Dihydrofolate Reductase, EC 1.5.1.3
   7,8-Dihydrofolate + H+ + NADPH ⇌ NADP+ + 5,6,7,8-Tetrahydrofolate  (cytoplasm)
   Genes: 1122993.3.1903_12.peg

7. Folylpolyglutamate Synthetase, EC 6.3.2.17
   ATP + 4 L-glutamate + 5,6,7,8-Tetrahydrofolate → pentaglutamyl folate (THF) + ADP + 3 H2O + H+ + phosphate  (cytoplasm)
   Genes: 1122993.3.peg.1531

8. TetrahydrofolateL-glutamate gamma-ligase (ADP-forming), EC 6.3.2.17
   ATP + L-glutamate + 5,6,7,8-Tetrahydrofolate → ADP + H+ + phosphate + Tetrahydrofolyl-[Glu](2)  (cytoplasm)
   Genes: 1122993.3.1531_11_19.peg

9. Formate-Tetrahydrofolate Ligase, EC 6.3.2.17
   ATP + Formate + 5,6,7,8-Tetrahydrofolate → 10-Formyltetrahydrofolate + ADP + phosphate  (cytoplasm)
   Genes: g.29670.CDS.1009

10. Folylpolyglutamate Synthetase (10Fthf), EC 6.3.2.17
   10-Formyltetrahydrofolate + ATP + 4 L-glutamate → 10-formyltetrahydrofolate-[Glu](5) + ADP + 3 H2O + H+ + phosphate  (cytoplasm)
   Genes: g.29670.CDS.1181 and g.29670.CDS.1181

11. Methenyltetrahydrofolate Cyclohydrolase, EC 3.5.4.9
   H2O + 5,10-Methenyltetrahydrofolate ⇌ 10-Formyltetrahydrofolate + H+  (cytoplasm)
   Genes: g.29670.CDS.1009 or (g.29670.CDS.2122 and g.29670.CDS.2122)

12. Glutamate formiminotransferase (EC 2.1.2.5) @ Glutamate formyltransferase
   5-Formiminotetrahydrofolate + L-glutamate ⇌ N-Formimidoyl-L-glutamate + H+ + 5,6,7,8-Tetrahydrofolate  (cytoplasm)
   Genes: g.29670.CDS.2203

13. dihydropteroate synthase, EC 2.5.1.15
   4-Aminobenzoate + 6-hydroxymethyl-dihydropterin pyrophosphate → Dihydropteroate + Diphosphate  (cytoplasm)
   Genes: 1122993.3.peg.761

14. dihydropteroate synthase, EC 2.5.1.15
   2-Amino-4-hydroxy-6-hydroxymethyl-7,8-dihydropteridine diphosphate + 4-Aminobenzoate → Dihydropteroate + Diphosphate  (cytoplasm)
   Genes: 1122993.3.761.peg

15. alkaline phosphatase (Dihydroneopterin), EC 3.1.3.1
   7,8-dihydroneopterin 3-triphosphate(4-) + 3 H2O → Dihydroneopterin + 2 H+ + 3 phosphate  (cytoplasm)
   Genes: g.29670.CDS.1788

16. dihydroneopterin aldolase, EC 4.1.2.25
   Dihydroneopterin → 2-Amino-4-hydroxy-6-hydroxymethyl-7,8-dihydropteridine + glycolaldehyde  (cytoplasm)
   Genes: 1122993.3.1574_7.peg

17. 2-amino-4-hydroxy-6-hydroxymethyldihydropteridine diphosphokinase, EC 2.7.6.3
   2-Amino-4-hydroxy-6-hydroxymethyl-7,8-dihydropteridine + ATP → 2-Amino-4-hydroxy-6-hydroxymethyl-7,8-dihydropteridine diphosphate + AMP + H+  (cytoplasm)
   Genes: 1122993.3.1596.peg

18. dihydroneopterin aldolase, EC 4.1.2.25
   Dihydroneopterin → 6-hydroxymethyl dihydropterin + glycolaldehyde  (cytoplasm)
   Genes: 1122993.3.peg.1574

19. 6-hydroxymethyl-dihydropterin pyrophosphokinase, EC 2.7.6.3
   6-hydroxymethyl dihydropterin + ATP → 6-hydroxymethyl-dihydropterin pyrophosphate + AMP + H+  (cytoplasm)
   Genes: 1122993.3.peg.1596

20. Meso-diaminopimelate D-dehydrogenase, EC 1.4.1.16
   meso-2,6-Diaminoheptanedioate + H2O + NADP+ ⇌ H+ + L-2-Amino-6-oxopimelate + NADPH + Ammonium  (cytoplasm)
   Genes: 1122993.3.171.peg

21. Dihydroneopterin triphosphate pyrophosphatase, EC 3.6.1.-
   7,8-dihydroneopterin 3-triphosphate(4-) + H2O → Dihydroneopterin monophosphate + H+ + Diphosphate  (cytoplasm)

22. Dihydroneopterin monophosphate dephosphorylase, EC 3.6.1.-
   Dihydroneopterin monophosphate + H2O → Dihydroneopterin + phosphate  (cytoplasm)

23. 5-Formethyltetrahydrofolate Cyclo-Ligase, EC 6.3.3.2
   5-formyltetrahydrofolate(2-) + ATP → ADP + 5,10-Methenyltetrahydrofolate + phosphate  (cytoplasm)
   Genes: g.29670.CDS.252

24. Methylenetetrahydrofolate Dehydrogenase (NADP), EC 1.5.1.5
   5,10-Methylenetetrahydrofolate + NADP+ ⇌ 5,10-Methenyltetrahydrofolate + NADPH  (cytoplasm)
   Genes: g.29670.CDS.2122 and g.29670.CDS.2122

25. methylenetetrahydrofolate reductase NADPH2, EC 1.5.1.20
   5-Methyltetrahydrofolate + NADP+ ⇌ 2 H+ + 5,10-Methylenetetrahydrofolate + NADPH  (cytoplasm)

26. GTP 7, 8-8, 9-Dihydrolase, EC 3.5.4.16
   GTP + H2O → Formamidopyrimidine nucleoside triphosphate  (cytoplasm)
   Genes: g.29670.CDS.1294

27. Formamidopyrimidine Nucleoside Triphosphate 7, 8-8, 9-Dihydrolase, EC 3.5.4.16
   Formamidopyrimidine nucleoside triphosphate + H2O → 2,5-Diaminopyrimidine nucleoside triphosphate + Formate + H+  (cytoplasm)
   Genes: g.29670.CDS.1294

28. GTP 7, 8-8, 9-Dihydrolase, EC 3.5.4.16
   2,5-Diaminopyrimidine nucleoside triphosphate → 2,5-Diamino-6-(5-triphosphoryl-3,4-trihydroxy-2-oxopentyl)- amino-4-oxopyrimidine  (cytoplasm)
   Genes: g.29670.CDS.1294

29. 2-Amino-4-Hydroxy-6- (Erythro-1, 2, 3-Trihydroxypropyl) Dihydropteridine Triphosphate 7, 8-8, 9-Dihydrolase, EC 3.5.4.16
   7,8-dihydroneopterin 3-triphosphate(4-) + H2O → 2,5-Diamino-6-(5-triphosphoryl-3,4-trihydroxy-2-oxopentyl)- amino-4-oxopyrimidine  (cytoplasm)
   Genes: g.29670.CDS.1294